A KEGG organism pathway
Organism: Lysobacter sp. FW306-1B-D06B (Prokaryotes > Bacteria > other Gammaproteobacteria > Lysobacter)
The steps and any description are KEGG's general ones. This genome's genes are matched to them by orthology.
Only part of this genome's gene assignments is listed here.

Reactions:
Acetyl-[acyl-carrier protein] + Malonyl-[acyl-carrier protein] => Acetoacetyl-[acp]. Acetyl-[acyl-carrier protein] + Malonyl-[acyl-carrier protein] <=> Acetoacetyl-[acp] + CO2 + Acyl-carrier protein (R04355, EC 2.3.1.179). Catalysed by 3-oxoacyl-[acyl-carrier-protein] synthase II: fabF (AAFF32_16450).
Butyryl-[acp] + Malonyl-[acyl-carrier protein] => 3-Oxohexanoyl-[acp]. Butyryl-[acp] + Malonyl-[acyl-carrier protein] <=> 3-Oxohexanoyl-[acp] + CO2 + Acyl-carrier protein (R04952, EC 2.3.1.179). Catalysed by 3-oxoacyl-[acyl-carrier-protein] synthase II: fabF.
Hexanoyl-[acp] + Malonyl-[acyl-carrier protein] => 3-Oxooctanoyl-[acp]. Hexanoyl-[acp] + Malonyl-[acyl-carrier protein] <=> 3-Oxooctanoyl-[acp] + CO2 + Acyl-carrier protein (R04957, EC 2.3.1.179). Catalysed by 3-oxoacyl-[acyl-carrier-protein] synthase II: fabF.
Octanoyl-[acp] + Malonyl-[acyl-carrier protein] => 3-Oxodecanoyl-[acp]. Octanoyl-[acp] + Malonyl-[acyl-carrier protein] <=> 3-Oxodecanoyl-[acp] + CO2 + Acyl-carrier protein (R04960, EC 2.3.1.179). Catalysed by 3-oxoacyl-[acyl-carrier-protein] synthase II: fabF.
Decanoyl-[acp] + Malonyl-[acyl-carrier protein] => 3-Oxododecanoyl-[acp]. Decanoyl-[acp] + Malonyl-[acyl-carrier protein] <=> 3-Oxododecanoyl-[acp] + CO2 + Acyl-carrier protein (R04963, EC 2.3.1.179). Catalysed by 3-oxoacyl-[acyl-carrier-protein] synthase II: fabF.
Dodecanoyl-[acyl-carrier protein] + Malonyl-[acyl-carrier protein] => 3-Oxotetradecanoyl-[acp]. Dodecanoyl-[acyl-carrier protein] + Malonyl-[acyl-carrier protein] <=> 3-Oxotetradecanoyl-[acp] + CO2 + Acyl-carrier protein (R04726, EC 2.3.1.179). Catalysed by 3-oxoacyl-[acyl-carrier-protein] synthase II: fabF.
Tetradecanoyl-[acp] + Malonyl-[acyl-carrier protein] => 3-Oxohexadecanoyl-[acp]. Tetradecanoyl-[acp] + Malonyl-[acyl-carrier protein] <=> 3-Oxohexadecanoyl-[acp] + CO2 + Acyl-carrier protein (R04968, EC 2.3.1.179). Catalysed by 3-oxoacyl-[acyl-carrier-protein] synthase II: fabF.
Acetyl-CoA => Malonyl-CoA. ATP + Acetyl-CoA + HCO3- <=> ADP + Orthophosphate + Malonyl-CoA (R00742, EC 6.4.1.2). Catalysed by acetyl-CoA carboxylase, biotin carboxylase subunit: accC (AAFF32_00355).
Hexadecanoyl-[acp] => 3-Oxostearoyl-[acp]. Hexadecanoyl-[acp] + Malonyl-[acyl-carrier protein] <=> 3-Oxostearoyl-[acp] + Acyl-carrier protein + CO2 (R07762, EC 2.3.1.179). Catalysed by 3-oxoacyl-[acyl-carrier-protein] synthase II: fabF.

The pathway described above: Fatty acid metabolism - Lysobacter sp. FW306-1B-D06B
KEGG pathway lyf01212
Class: Pathway map
